AGORA2 Blautia nov ERR2230061: Glycerophospholipid metabolism (part 2 of 2)
Organism: Blautia nov ERR2230061
172 reactions and 25 genes.

reaction | equation | compartment | EC | gene rule | PMID
PSDAI17: anteisoheptadecanoyl-phosphatidylserine decarboxylase | H+ + Phosphatidylserine (14-methyl-hexadecanoyl, anteiso-C17) → CO2 + Phosphatidylethanolamine (14-methyl-hexadecanoyl, anteiso-C17) | cytosol | 4.1.1.65 | ERR2230061.contigs.RAST.CDS.3082 | -
G3PATI14: isotetradecanoyl-glycerol-3-phosphate O-acyltransferase | Glycerol 3-phosphate + H+ + fa1coa,Iso-C14:0 CoA Isotetradecanoyl-CoA → 1-isotetradecanoyl-sn-glycerol 3-phosphate (12-methyl-tridecanoyl, iso-C14) + CoA | cytosol | 2.3.1.15 | ERR2230061.contigs.RAST.CDS.2272 and (ERR2230061.contigs.RAST.CDS.1425 or ERR2230061.contigs.RAST.CDS.1538) | -
ACOAAGPATI14: isotetradecanoyl-1-acylglycerol-3-phosphate O-acyltransferase | 1-isotetradecanoyl-sn-glycerol 3-phosphate (12-methyl-tridecanoyl, iso-C14) + fa1coa,Iso-C14:0 CoA Isotetradecanoyl-CoA → CoA + H+ + 1,2-diisotetradecanoyl-sn-glycerol 3-phosphate (12-methyl-tridecanoyl, iso-C14) | cytosol | 2.3.1.51 | ERR2230061.contigs.RAST.CDS.3840 or ERR2230061.contigs.RAST.CDS.1157 | -
DASYNI14: isotetradecanoyl-phosphatidate cytidylyltransferase | CTP + H+ + 1,2-diisotetradecanoyl-sn-glycerol 3-phosphate (12-methyl-tridecanoyl, iso-C14) → CDP-1,2-diisotetradecanoylglycerol (12-methyl-tridecanoyl, iso-C14) + Diphosphate | cytosol | 2.7.7.41 | ERR2230061.contigs.RAST.CDS.535 | -
PGSAI14: isotetradecanoyl-CDPdiacylglycerolsn-glycerol-3-phosphate 3-phosphatidyltransferase | CDP-1,2-diisotetradecanoylglycerol (12-methyl-tridecanoyl, iso-C14) + Glycerol 3-phosphate → CMP + H+ + Phosphatidylglycerophosphate (12-methyltridecanoyl, iso-C14) | cytosol | 2.7.8.5 | ERR2230061.contigs.RAST.CDS.2177 or ERR2230061.contigs.RAST.CDS.2303 | -
PSSAI14: isotetradecanoyl-CDPdiacylglycerol-serine O-phosphatidyltransferase | CDP-1,2-diisotetradecanoylglycerol (12-methyl-tridecanoyl, iso-C14) + L-serine → CMP + H+ + Phosphatidylserine (12-methyl-tridecanoyl, iso-C14) | cytosol | 2.7.8.8 | ERR2230061.contigs.RAST.CDS.3083 | -
PSDI14: isotetradecanoyl-phosphatidylserine decarboxylase | H+ + Phosphatidylserine (12-methyl-tridecanoyl, iso-C14) → CO2 + Phosphatidylethanolamine (12-methyl-tridecanoyl, iso-C14) | cytosol | 4.1.1.65 | ERR2230061.contigs.RAST.CDS.3082 | -
G3PATI15: isopentadecanoyl-glycerol-3-phosphate O-acyltransferase | Glycerol 3-phosphate + H+ + fa3coa,Iso-C15:0 CoA Isopentadecanoyl-CoA → 1-isopentadecanoyl-sn-glycerol 3-phosphate (13-methyl-tetradecanoyl, iso-C15) + CoA | cytosol | 2.3.1.15 | (ERR2230061.contigs.RAST.CDS.1425 or ERR2230061.contigs.RAST.CDS.1538) and ERR2230061.contigs.RAST.CDS.2272 | -
ACOAAGPATI15: isopentadecanoyl-1-acylglycerol-3-phosphate O-acyltransferase | 1-isopentadecanoyl-sn-glycerol 3-phosphate (13-methyl-tetradecanoyl, iso-C15) + fa3coa,Iso-C15:0 CoA Isopentadecanoyl-CoA → CoA + H+ + 1,2-diisopentadecanoyl-sn-glycerol 3-phosphate (13-methyl-tetradecanoyl, iso-C15) | cytosol | 2.3.1.51 | ERR2230061.contigs.RAST.CDS.3840 or ERR2230061.contigs.RAST.CDS.1157 | -
DASYNI15: isopentadecanoyl-phosphatidate cytidylyltransferase | CTP + H+ + 1,2-diisopentadecanoyl-sn-glycerol 3-phosphate (13-methyl-tetradecanoyl, iso-C15) → CDP-1,2-diisopentadecanoylglycerol (13-methyl-tetradecanoyl, iso-C15) + Diphosphate | cytosol | 2.7.7.41 | ERR2230061.contigs.RAST.CDS.535 | -
PGSAI15: isopentadecanoyl-CDPdiacylglycerolsn-glycerol-3-phosphate 3-phosphatidyltransferase | CDP-1,2-diisopentadecanoylglycerol (13-methyl-tetradecanoyl, iso-C15) + Glycerol 3-phosphate → CMP + H+ + Phosphatidylglycerophosphate (13-methyltetradecanoyl, iso-C15) | cytosol | 2.7.8.5 | ERR2230061.contigs.RAST.CDS.2303 or ERR2230061.contigs.RAST.CDS.2177 | -
PSSAI15: isopentadecanoyl-CDPdiacylglycerol-serine O-phosphatidyltransferase | CDP-1,2-diisopentadecanoylglycerol (13-methyl-tetradecanoyl, iso-C15) + L-serine → CMP + H+ + Phosphatidylserine (13-methyl-tetradecanoyl, iso-C15) | cytosol | 2.7.8.8 | ERR2230061.contigs.RAST.CDS.3083 | -
PSDI15: isopentadecanoyl-phosphatidylserine decarboxylase | H+ + Phosphatidylserine (13-methyl-tetradecanoyl, iso-C15) → CO2 + Phosphatidylethanolamine (13-methyl-tetradecanoyl, iso-C15) | cytosol | 4.1.1.65 | ERR2230061.contigs.RAST.CDS.3082 | -
G3PATI16: isohexadecanoyl-glycerol-3-phosphate O-acyltransferase | Glycerol 3-phosphate + H+ + fa6coa,Iso-C16:0 CoA Isohexadecanoyl-CoA → 1-isohexadecanoyl-sn-glycerol 3-phosphate (14-methyl-pentadecanoyl, iso-C16) + CoA | cytosol | 2.3.1.15 | ERR2230061.contigs.RAST.CDS.2272 and (ERR2230061.contigs.RAST.CDS.1538 or ERR2230061.contigs.RAST.CDS.1425) | -
ACOAAGPATI16: isohexadecanoyl-1-acylglycerol-3-phosphate O-acyltransferase | 1-isohexadecanoyl-sn-glycerol 3-phosphate (14-methyl-pentadecanoyl, iso-C16) + fa6coa,Iso-C16:0 CoA Isohexadecanoyl-CoA → CoA + H+ + 1,2-diisohexadecanoyl-sn-glycerol 3-phosphate (14-methyl-pentadecanoyl, iso-C16) | cytosol | 2.3.1.51 | ERR2230061.contigs.RAST.CDS.1157 or ERR2230061.contigs.RAST.CDS.3840 | -
DASYNI16: isohexadecanoyl-phosphatidate cytidylyltransferase | CTP + H+ + 1,2-diisohexadecanoyl-sn-glycerol 3-phosphate (14-methyl-pentadecanoyl, iso-C16) → CDP-1,2-diisohexadecanoylglycerol (14-methyl-pentadecanoyl, iso-C16) + Diphosphate | cytosol | 2.7.7.41 | ERR2230061.contigs.RAST.CDS.535 | -
PGSAI16: isohexadecanoyl-CDPdiacylglycerolsn-glycerol-3-phosphate 3-phosphatidyltransferase | CDP-1,2-diisohexadecanoylglycerol (14-methyl-pentadecanoyl, iso-C16) + Glycerol 3-phosphate → CMP + H+ + Phosphatidylglycerophosphate (14-methylpentadecanoyl, iso-C16) | cytosol | 2.7.8.5 | ERR2230061.contigs.RAST.CDS.2303 or ERR2230061.contigs.RAST.CDS.2177 | -
PSSAI16: isohexadecanoyl-CDPdiacylglycerol-serine O-phosphatidyltransferase | CDP-1,2-diisohexadecanoylglycerol (14-methyl-pentadecanoyl, iso-C16) + L-serine → CMP + H+ + Phosphatidylserine (14-methyl-pentadecanoyl, iso-C16) | cytosol | 2.7.8.8 | ERR2230061.contigs.RAST.CDS.3083 | -
PSDI16: isohexadecanoyl-phosphatidylserine decarboxylase | H+ + Phosphatidylserine (14-methyl-pentadecanoyl, iso-C16) → CO2 + Phosphatidylethanolamine (14-methyl-pentadecanoyl, iso-C16) | cytosol | 4.1.1.65 | ERR2230061.contigs.RAST.CDS.3082 | -
G3PATI17: isoheptadecanoyl-glycerol-3-phosphate O-acyltransferase | Glycerol 3-phosphate + fa11coa, Iso-C17:0 CoA Isoheptadecanoyl-CoA → 1-isoheptadecanoyl-sn-glycerol 3-phosphate (15-methyl-hexadecanoyl, iso-C17) + CoA | cytosol | 2.3.1.15 | (ERR2230061.contigs.RAST.CDS.1538 or ERR2230061.contigs.RAST.CDS.1425) and ERR2230061.contigs.RAST.CDS.2272 | -
ACOAAGPATI17: isoheptadecanoyl-1-acylglycerol-3-phosphate O-acyltransferase | 1-isoheptadecanoyl-sn-glycerol 3-phosphate (15-methyl-hexadecanoyl, iso-C17) + fa11coa, Iso-C17:0 CoA Isoheptadecanoyl-CoA → CoA + 1,2-diisoheptadecanoyl-sn-glycerol 3-phosphate (15-methyl-hexadecanoyl, iso-C17) | cytosol | 2.3.1.51 | ERR2230061.contigs.RAST.CDS.1157 or ERR2230061.contigs.RAST.CDS.3840 | -
DASYNI17: isoheptadecanoyl-phosphatidate cytidylyltransferase | CTP + H+ + 1,2-diisoheptadecanoyl-sn-glycerol 3-phosphate (15-methyl-hexadecanoyl, iso-C17) → CDP-1,2-diisoheptadecanoylglycerol (15-methyl-hexadecanoyl, iso-C17) + Diphosphate | cytosol | 2.7.7.41 | ERR2230061.contigs.RAST.CDS.535 | -
PGSAI17: isoheptadecanoyl-CDPdiacylglycerolsn-glycerol-3-phosphate 3-phosphatidyltransferase | CDP-1,2-diisoheptadecanoylglycerol (15-methyl-hexadecanoyl, iso-C17) + Glycerol 3-phosphate → CMP + H+ + Phosphatidylglycerophosphate (15-methyl-hexadecanoyl, iso-C17) | cytosol | 2.7.8.5 | ERR2230061.contigs.RAST.CDS.2303 or ERR2230061.contigs.RAST.CDS.2177 | -
PGPPI17: isoheptadecanoyl-Phosphatidylglycerophosphate phosphohydrolase | H2O + Phosphatidylglycerophosphate (15-methyl-hexadecanoyl, iso-C17) → Phosphatidylglycerol (15-methyl-hexadecanoyl, iso-C17) + phosphate | cytosol | 3.1.3.27 | - | -
PSSAI17: isoheptadecanoyl-CDPdiacylglycerol-serine O-phosphatidyltransferase | CDP-1,2-diisoheptadecanoylglycerol (15-methyl-hexadecanoyl, iso-C17) + L-serine → CMP + H+ + Phosphatidylserine (15-methyl-hexadecanoyl, iso-C17) | cytosol | 2.7.8.8 | ERR2230061.contigs.RAST.CDS.3083 | -
PSDI17: isoheptadecanoyl-phosphatidylserine decarboxylase | H+ + Phosphatidylserine (15-methyl-hexadecanoyl, iso-C17) → CO2 + Phosphatidylethanolamine (15-methyl-hexadecanoyl, iso-C17) | cytosol | 4.1.1.65 | ERR2230061.contigs.RAST.CDS.3082 | -
G3PCT: glycerol-3-phosphate cytidylyltransferase | CTP + Glycerol 3-phosphate + H+ → CDPglycerol + Diphosphate | cytosol | 2.7.7.39 | ERR2230061.contigs.RAST.CDS.1916 or ERR2230061.contigs.RAST.CDS.792 or ERR2230061.contigs.RAST.CDS.2762 | -
G3PD1: Glycerol-3-Phosphate Dehydrogenase (NAD) | Glycerol 3-phosphate + NAD+ ⇌ Dihydroxyacetone phosphate + H+ + NADH | cytosol | 1.1.1.94 | ERR2230061.contigs.RAST.CDS.1537 | -
G3PD2: glycerol-3-phosphate dehydrogenase (NADP) | Glycerol 3-phosphate + NADP+ → Dihydroxyacetone phosphate + H+ + NADPH | cytosol | 1.1.1.94 | ERR2230061.contigs.RAST.CDS.1537 | -
PSSA180: Phosphatidylserine syntase (n-C18:0) | CDP-1,2-dioctadecanoylglycerol + L-serine → CMP + H+ + phosphatidylserine (dioctadecanoyl, n-C18:0) | cytosol | 2.7.8.8 | ERR2230061.contigs.RAST.CDS.3083 | -
PSD180: Phosphatidylserine decarboxylase (n-C18:0) | H+ + phosphatidylserine (dioctadecanoyl, n-C18:0) → CO2 + phosphatidylethanolamine (dioctadecanoyl, n-C18:0) | cytosol | 4.1.1.65 | ERR2230061.contigs.RAST.CDS.3082 | -
AIPDUDPMG: anteisopentadecanoyl-UDP-glucosyltransferase (monoglucosyl) | 1,2-Dianteisopentadecanoyl-sn-glycerol + UDPglucose ⇌ H+ + Monoglucosyl-1,2 dianteisopentadecanoylglycerol + UDP | cytosol | - | ERR2230061.contigs.RAST.CDS.1426 | -
AIPDUDPG: anteisopentadecanoyl-UDP-glucosyltransferase (diglucosyl) | Monoglucosyl-1,2 dianteisopentadecanoylglycerol + UDPglucose ⇌ Diglucosyl-1,2 dianteisopentadecanoylglycerol + H+ + UDP | cytosol | - | ERR2230061.contigs.RAST.CDS.1426 | -
DAGK120: diacylglycerol kinase (n-C12:0) | 1,2-Diacyl-sn-glycerol (didodecanoyl, n-C12:0) + ATP → ADP + H+ + 1,2-didodecanoyl-sn-glycerol 3-phosphate | cytosol | 2.7.1.107 | ERR2230061.contigs.RAST.CDS.432 | -
DAGK140: diacylglycerol kinase (n-C14:0) | 1,2-Diacyl-sn-glycerol (ditetradecanoyl, n-C14:0) + ATP → ADP + H+ + 1,2-ditetradecanoyl-sn-glycerol 3-phosphate | cytosol | 2.7.1.107 | ERR2230061.contigs.RAST.CDS.432 | -
DAGK141: diacylglycerol kinase (n-C14:1) | 1,2-Diacyl-sn-glycerol (ditetradec-7-enoyl, n-C14:1) + ATP → ADP + H+ + 1,2-ditetradec-7-enoyl-sn-glycerol 3-phosphate | cytosol | 2.7.1.107 | ERR2230061.contigs.RAST.CDS.432 | -
DAGK160: diacylglycerol kinase (n-C16:0) | 1,2-Diacyl-sn-glycerol (dihexadecanoyl, n-C16:0) + ATP → ADP + H+ + 1,2-dihexadecanoyl-sn-glycerol 3-phosphate | cytosol | 2.7.1.107 | ERR2230061.contigs.RAST.CDS.432 | -
DAGK161: diacylglycerol kinase (n-C16:1) | 1,2-Diacyl-sn-glycerol (dihexadec-9-enoyl, n-C16:1) + ATP → ADP + H+ + 1,2-dihexadec-9-enoyl-sn-glycerol 3-phosphate | cytosol | 2.7.1.107 | ERR2230061.contigs.RAST.CDS.432 | -
DAGK180: diacylglycerol kinase (n-C18:0) | 1,2-Diacyl-sn-glycerol (dioctadecanoyl, n-C18:0) + ATP → ADP + H+ + 1,2-dioctadecanoyl-sn-glycerol 3-phosphate | cytosol | 2.7.1.107 | ERR2230061.contigs.RAST.CDS.432 | -
DAGK181: diacylglycerol kinase (n-C18:1) | 1,2-Diacyl-sn-glycerol (dioctadec-11-enoyl, n-C18:1) + ATP → ADP + H+ + 1,2-dioctadec-11-enoyl-sn-glycerol 3-phosphate | cytosol | 2.7.1.107 | ERR2230061.contigs.RAST.CDS.432 | -
GPDDA1: Glycerophosphodiester Phosphodiesterase (Glycerophosphocholine) | sn-Glycero-3-phosphocholine + H2O → Choline + Glycerol 3-phosphate + H+ | cytosol | 3.1.4.2, 3.1.4.46 | ERR2230061.contigs.RAST.CDS.2686 | -
IAHDGK: anteisoheptadecanoyl-Diacylglycerol kinase | 1,2-Dianteisoheptadecanoyl-sn-glycerol + ATP → ADP + H+ + 1,2-dianteisoheptadecanoyl-sn-glycerol 3-phosphate (14-methyl-hexadecanoyl, anteiso-C17) | cytosol | 2.7.1.107 | ERR2230061.contigs.RAST.CDS.432 | -
IAPDGK: anteisopentadecanoyl-Diacylglycerol kinase | 1,2-Dianteisopentadecanoyl-sn-glycerol + ATP → ADP + H+ + 1,2-dianteisopentadecanoyl-sn-glycerol 3-phosphate (12-methyl-tetradecanoyl, anteiso-C15) | cytosol | 2.7.1.107 | ERR2230061.contigs.RAST.CDS.432 | -
IHDGK: isoheptadecanoyl-Diacylglycerol kinase | 1,2-Diisoheptadecanoyl-sn-glycerol + ATP → ADP + H+ + 1,2-diisoheptadecanoyl-sn-glycerol 3-phosphate (15-methyl-hexadecanoyl, iso-C17) | cytosol | 2.7.1.107 | ERR2230061.contigs.RAST.CDS.432 | -
IHXDGK: isohexadecanoyl-Diacylglycerol kinase | 1,2-Diisohexadecanoyl-sn-glycerol + ATP → ADP + H+ + 1,2-diisohexadecanoyl-sn-glycerol 3-phosphate (14-methyl-pentadecanoyl, iso-C16) | cytosol | 2.7.1.107 | ERR2230061.contigs.RAST.CDS.432 | -
IPDGK: isopentadecanoyl-Diacylglycerol kinase | 1,2-Diisopentadecanoyl-sn-glycerol + ATP → ADP + H+ + 1,2-diisopentadecanoyl-sn-glycerol 3-phosphate (13-methyl-tetradecanoyl, iso-C15) | cytosol | 2.7.1.107 | ERR2230061.contigs.RAST.CDS.432 | -
ITDGK: isotetradecanoyl-Diacylglycerol kinase | 1,2-Diisotetradecanoyl-sn-glycerol + ATP → ADP + H+ + 1,2-diisotetradecanoyl-sn-glycerol 3-phosphate (12-methyl-tridecanoyl, iso-C14) | cytosol | 2.7.1.107 | ERR2230061.contigs.RAST.CDS.432 | -
LPLIPAL1E120: Lysophospholipase L1 (2-acylglycerophosphoethanolamine, n-C12:0) | 1-Acyl-sn-glycero-3-phosphoethanolamine (n-C12:0) + H2O → laurate + sn-Glycero-3-phosphoethanolamine + H+ | cytosol | 3.1.1.5 | ERR2230061.contigs.RAST.CDS.1367 or ERR2230061.contigs.RAST.CDS.2217 | -
GPDDA2: Glycerophosphodiester phosphodiesterase (Glycerophosphoethanolamine) | sn-Glycero-3-phosphoethanolamine + H2O → Ethanolamine + Glycerol 3-phosphate + H+ | cytosol | 3.1.4.46 | ERR2230061.contigs.RAST.CDS.2686 | -
LPLIPAL1E140: Lysophospholipase L1 (2-acylglycerophosphoethanolamine, n-C14:0) | 1-Acyl-sn-glycero-3-phosphoethanolamine (n-C14:0) + H2O → sn-Glycero-3-phosphoethanolamine + H+ + tetradecanoate (n-C14:0) | cytosol | 3.1.1.5 | ERR2230061.contigs.RAST.CDS.1367 or ERR2230061.contigs.RAST.CDS.2217 | -
LPLIPAL1E141: Lysophospholipase L1 (2-acylglycerophosphoethanolamine, n-C14:1) | 1-Acyl-sn-glycero-3-phosphoethanolamine (n-C14:1) + H2O → sn-Glycero-3-phosphoethanolamine + H+ + tetradecenoate (n-C14:1) | cytosol | 3.1.1.5 | ERR2230061.contigs.RAST.CDS.1367 or ERR2230061.contigs.RAST.CDS.2217 | -
LPLIPAL1E160: Lysophospholipase L1 (2-acylglycerophosphoethanolamine, n-C16:0) | 1-Acyl-sn-glycero-3-phosphoethanolamine (n-C16:0) + H2O → sn-Glycero-3-phosphoethanolamine + H+ + Hexadecanoate (n-C16:0) | cytosol | 3.1.1.5 | ERR2230061.contigs.RAST.CDS.1367 or ERR2230061.contigs.RAST.CDS.2217 | -
LPLIPAL1E161: Lysophospholipase L1 (2-acylglycerophosphoethanolamine, n-C16:1) | 1-Acyl-sn-glycero-3-phosphoethanolamine (n-C16:1) + H2O → sn-Glycero-3-phosphoethanolamine + H+ + Hexadecenoate (n-C16:1) | cytosol | 3.1.1.5 | ERR2230061.contigs.RAST.CDS.1367 or ERR2230061.contigs.RAST.CDS.2217 | -
LPLIPAL1E180: Lysophospholipase L1 (2-acylglycerophosphoethanolamine, n-C18:0) | 1-Acyl-sn-glycero-3-phosphoethanolamine (n-C18:0) + H2O → sn-Glycero-3-phosphoethanolamine + H+ + octadecanoate (n-C18:0) | cytosol | 3.1.1.5 | ERR2230061.contigs.RAST.CDS.1367 or ERR2230061.contigs.RAST.CDS.2217 | -
LPLIPAL1E181: Lysophospholipase L1 (2-acylglycerophosphoethanolamine, n-C18:1) | 1-Acyl-sn-glycero-3-phosphoethanolamine (n-C18:1) + H2O → sn-Glycero-3-phosphoethanolamine + H+ + octadecenoate (n-C18:1) | cytosol | 3.1.1.5 | ERR2230061.contigs.RAST.CDS.1367 or ERR2230061.contigs.RAST.CDS.2217 | -
LPLIPAL1G120: Lysophospholipase L1 (2-acylglycerophosphoglycerol, n-C12:0) | 1-Acyl-sn-glycero-3-phosphoglycerol (n-C12:0) + H2O → laurate + Glycerophosphoglycerol + H+ | cytosol | 3.1.1.5 | ERR2230061.contigs.RAST.CDS.1367 or ERR2230061.contigs.RAST.CDS.2217 | -
GPDDA4: Glycerophosphodiester phosphodiesterase (Glycerophosphoglycerol) | Glycerophosphoglycerol + H2O → Glycerol 3-phosphate + Glycerol + H+ | cytosol | 3.1.4.46 | ERR2230061.contigs.RAST.CDS.2686 | -
LPLIPAL1G140: Lysophospholipase L1 (2-acylglycerophosphoglycerol, n-C14:0) | 1-Acyl-sn-glycero-3-phosphoglycerol (n-C14:0) + H2O → Glycerophosphoglycerol + H+ + tetradecanoate (n-C14:0) | cytosol | 3.1.1.5 | ERR2230061.contigs.RAST.CDS.1367 or ERR2230061.contigs.RAST.CDS.2217 | -
LPLIPAL1G141: Lysophospholipase L1 (2-acylglycerophosphoglycerol, n-C14:1) | 1-Acyl-sn-glycero-3-phosphoglycerol (n-C14:1) + H2O → Glycerophosphoglycerol + H+ + tetradecenoate (n-C14:1) | cytosol | 3.1.1.5 | ERR2230061.contigs.RAST.CDS.1367 or ERR2230061.contigs.RAST.CDS.2217 | -
LPLIPAL1G160: Lysophospholipase L1 (2-acylglycerophosphoglycerol, n-C16:0) | 1-Acyl-sn-glycero-3-phosphoglycerol (n-C16:0) + H2O → Glycerophosphoglycerol + H+ + Hexadecanoate (n-C16:0) | cytosol | 3.1.1.5 | ERR2230061.contigs.RAST.CDS.1367 or ERR2230061.contigs.RAST.CDS.2217 | -
LPLIPAL1G161: Lysophospholipase L1 (2-acylglycerophosphoglycerol, n-C16:1) | 1-Acyl-sn-glycero-3-phosphoglycerol (n-C16:1) + H2O → Glycerophosphoglycerol + H+ + Hexadecenoate (n-C16:1) | cytosol | 3.1.1.5 | ERR2230061.contigs.RAST.CDS.1367 or ERR2230061.contigs.RAST.CDS.2217 | -
LPLIPAL1G180: Lysophospholipase L1 (2-acylglycerophosphoglycerol, n-C18:0) | 1-Acyl-sn-glycero-3-phosphoglycerol (n-C18:0) + H2O → Glycerophosphoglycerol + H+ + octadecanoate (n-C18:0) | cytosol | 3.1.1.5 | ERR2230061.contigs.RAST.CDS.1367 or ERR2230061.contigs.RAST.CDS.2217 | -
LPLIPAL1G181: Lysophospholipase L1 (2-acylglycerophosphoglycerol, n-C18:1) | 1-Acyl-sn-glycero-3-phosphoglycerol (n-C18:1) + H2O → Glycerophosphoglycerol + H+ + octadecenoate (n-C18:1) | cytosol | 3.1.1.5 | ERR2230061.contigs.RAST.CDS.1367 or ERR2230061.contigs.RAST.CDS.2217 | -
LPLIPAL2A120: Lysophospholipase L2 (2-acylglycerophosphotidate, n-C12:0) | 2-dodecanoyl-sn-glycerol 3-phosphate + H2O → laurate + Glycerol 3-phosphate + 2 H+ | cytosol | 3.1.1.5 | ERR2230061.contigs.RAST.CDS.1367 or ERR2230061.contigs.RAST.CDS.2217 | -
LPLIPAL2A140: Lysophospholipase L2 (2-acylglycerophosphotidate, n-C14:0) | 2-tetradecanoyl-sn-glycerol 3-phosphate + H2O → Glycerol 3-phosphate + 2 H+ + tetradecanoate (n-C14:0) | cytosol | 3.1.1.5 | ERR2230061.contigs.RAST.CDS.1367 or ERR2230061.contigs.RAST.CDS.2217 | -
LPLIPAL2A141: Lysophospholipase L2 (2-acylglycerophosphotidate, n-C14:1) | 2-tetradec-7-enoyl-sn-glycerol 3-phosphate + H2O → Glycerol 3-phosphate + 2 H+ + tetradecenoate (n-C14:1) | cytosol | 3.1.1.5 | ERR2230061.contigs.RAST.CDS.1367 or ERR2230061.contigs.RAST.CDS.2217 | -
LPLIPAL2A160: Lysophospholipase L2 (2-acylglycerophosphotidate, n-C16:0) | 2-hexadecanoyl-sn-glycerol 3-phosphate + H2O → Glycerol 3-phosphate + 2 H+ + Hexadecanoate (n-C16:0) | cytosol | 3.1.1.5 | ERR2230061.contigs.RAST.CDS.1367 or ERR2230061.contigs.RAST.CDS.2217 | -
LPLIPAL2A161: Lysophospholipase L2 (2-acylglycerophosphotidate, n-C16:1) | 2-hexadec-9-enoyl-sn-glycerol 3-phosphate + H2O → Glycerol 3-phosphate + 2 H+ + Hexadecenoate (n-C16:1) | cytosol | 3.1.1.5 | ERR2230061.contigs.RAST.CDS.1367 or ERR2230061.contigs.RAST.CDS.2217 | -
LPLIPAL2A180: Lysophospholipase L2 (2-acylglycerophosphotidate, n-C18:0) | 2-octadecanoyl-sn-glycerol 3-phosphate + H2O → Glycerol 3-phosphate + 2 H+ + octadecanoate (n-C18:0) | cytosol | 3.1.1.5 | ERR2230061.contigs.RAST.CDS.1367 or ERR2230061.contigs.RAST.CDS.2217 | -
LPLIPAL2A181: Lysophospholipase L2 (2-acylglycerophosphotidate, n-C18:1) | 2-octadec-11-enoyl-sn-glycerol 3-phosphate + H2O → Glycerol 3-phosphate + 2 H+ + octadecenoate (n-C18:1) | cytosol | 3.1.1.5 | ERR2230061.contigs.RAST.CDS.1367 or ERR2230061.contigs.RAST.CDS.2217 | -
LPLIPAL2E120: Lysophospholipase L2 (2-acylglycerophosphoethanolamine, n-C12:0) | 2-Acyl-sn-glycero-3-phosphoethanolamine (n-C12:0) + H2O → laurate + sn-Glycero-3-phosphoethanolamine + H+ | cytosol | 3.1.1.5 | ERR2230061.contigs.RAST.CDS.1367 or ERR2230061.contigs.RAST.CDS.2217 | -
LPLIPAL2E140: Lysophospholipase L2 (2-acylglycerophosphoethanolamine, n-C14:0) | 2-Acyl-sn-glycero-3-phosphoethanolamine (n-C14:0) + H2O → sn-Glycero-3-phosphoethanolamine + H+ + tetradecanoate (n-C14:0) | cytosol | 3.1.1.5 | ERR2230061.contigs.RAST.CDS.1367 or ERR2230061.contigs.RAST.CDS.2217 | -
LPLIPAL2E141: Lysophospholipase L2 (2-acylglycerophosphoethanolamine, n-C14:1) | 2-Acyl-sn-glycero-3-phosphoethanolamine (n-C14:1) + H2O → sn-Glycero-3-phosphoethanolamine + H+ + tetradecenoate (n-C14:1) | cytosol | 3.1.1.5 | ERR2230061.contigs.RAST.CDS.1367 or ERR2230061.contigs.RAST.CDS.2217 | -
LPLIPAL2E160: Lysophospholipase L2 (2-acylglycerophosphoethanolamine, n-C16:0) | 2-Acyl-sn-glycero-3-phosphoethanolamine (n-C16:0) + H2O → sn-Glycero-3-phosphoethanolamine + H+ + Hexadecanoate (n-C16:0) | cytosol | 3.1.1.5 | ERR2230061.contigs.RAST.CDS.1367 or ERR2230061.contigs.RAST.CDS.2217 | -
LPLIPAL2E161: Lysophospholipase L2 (2-acylglycerophosphoethanolamine, n-C16:1) | 2-Acyl-sn-glycero-3-phosphoethanolamine (n-C16:1) + H2O → sn-Glycero-3-phosphoethanolamine + H+ + Hexadecenoate (n-C16:1) | cytosol | 3.1.1.5 | ERR2230061.contigs.RAST.CDS.1367 or ERR2230061.contigs.RAST.CDS.2217 | -
LPLIPAL2E180: Lysophospholipase L2 (2-acylglycerophosphoethanolamine, n-C18:0) | 2-Acyl-sn-glycero-3-phosphoethanolamine (n-C18:0) + H2O → sn-Glycero-3-phosphoethanolamine + H+ + octadecanoate (n-C18:0) | cytosol | 3.1.1.5 | ERR2230061.contigs.RAST.CDS.1367 or ERR2230061.contigs.RAST.CDS.2217 | -
LPLIPAL2E181: Lysophospholipase L2 (2-acylglycerophosphoethanolamine, n-C18:1) | 2-Acyl-sn-glycero-3-phosphoethanolamine (n-C18:1) + H2O → sn-Glycero-3-phosphoethanolamine + H+ + octadecenoate (n-C18:1) | cytosol | 3.1.1.5 | ERR2230061.contigs.RAST.CDS.1367 or ERR2230061.contigs.RAST.CDS.2217 | -
LPLIPAL2G120: Lysophospholipase L2 (2-acylglycerophosphoglycerol, n-C12:0) | 2-Acyl-sn-glycero-3-phosphoglycerol (n-C12:0) + H2O → laurate + Glycerophosphoglycerol + H+ | cytosol | 3.1.1.5 | ERR2230061.contigs.RAST.CDS.1367 or ERR2230061.contigs.RAST.CDS.2217 | -
LPLIPAL2G140: Lysophospholipase L2 (2-acylglycerophosphoglycerol, n-C14:0) | 2-Acyl-sn-glycero-3-phosphoglycerol (n-C14:0) + H2O → Glycerophosphoglycerol + H+ + tetradecanoate (n-C14:0) | cytosol | 3.1.1.5 | ERR2230061.contigs.RAST.CDS.1367 or ERR2230061.contigs.RAST.CDS.2217 | -
LPLIPAL2G141: Lysophospholipase L2 (2-acylglycerophosphoglycerol, n-C14:1) | 2-Acyl-sn-glycero-3-phosphoglycerol (n-C14:1) + H2O → Glycerophosphoglycerol + H+ + tetradecenoate (n-C14:1) | cytosol | 3.1.1.5 | ERR2230061.contigs.RAST.CDS.1367 or ERR2230061.contigs.RAST.CDS.2217 | -
LPLIPAL2G160: Lysophospholipase L2 (2-acylglycerophosphoglycerol, n-C16:0) | 2-Acyl-sn-glycero-3-phosphoglycerol (n-C16:0) + H2O → Glycerophosphoglycerol + H+ + Hexadecanoate (n-C16:0) | cytosol | 3.1.1.5 | ERR2230061.contigs.RAST.CDS.1367 or ERR2230061.contigs.RAST.CDS.2217 | -
LPLIPAL2G161: Lysophospholipase L2 (2-acylglycerophosphoglycerol, n-C16:1) | 2-Acyl-sn-glycero-3-phosphoglycerol (n-C16:1) + H2O → Glycerophosphoglycerol + H+ + Hexadecenoate (n-C16:1) | cytosol | 3.1.1.5 | ERR2230061.contigs.RAST.CDS.1367 or ERR2230061.contigs.RAST.CDS.2217 | -
LPLIPAL2G180: Lysophospholipase L2 (2-acylglycerophosphoglycerol, n-C18:0) | 2-Acyl-sn-glycero-3-phosphoglycerol (n-C18:0) + H2O → Glycerophosphoglycerol + H+ + octadecanoate (n-C18:0) | cytosol | 3.1.1.5 | ERR2230061.contigs.RAST.CDS.1367 or ERR2230061.contigs.RAST.CDS.2217 | -
LPLIPAL2G181: Lysophospholipase L2 (2-acylglycerophosphoglycerol, n-C18:1) | 2-Acyl-sn-glycero-3-phosphoglycerol (n-C18:1) + H2O → Glycerophosphoglycerol + H+ + octadecenoate (n-C18:1) | cytosol | 3.1.1.5 | ERR2230061.contigs.RAST.CDS.1367 or ERR2230061.contigs.RAST.CDS.2217 | -